A KEGG organism pathway
Organism: Bacillus sp. B25(2016b) (Prokaryotes > Bacteria > Bacilli > Bacillus)
Projected from a reference pathway through KEGG orthologs, so not all of it need apply to this organism.
Only part of this genome's gene assignments is listed here.

[Reactions]
  Formamide => Ammonia. Formamide + H2O <=> Formate + Ammonia (R00524, EC 3.5.1.49). Catalysed by formamidase: amiF (BAQ53_18230).

Name of this pathway: Cyanoamino acid metabolism - Bacillus sp. B25(2016b)
KEGG pathway babz00460
Class: Metabolism > Metabolism of other amino acids
